One subsystem of AGORA2 Cutibacterium acnes HL005PA2, a genome-scale metabolic model of Cutibacterium acnes HL005PA2, version 2.01: 13 reactions and 14 genes.

reaction | equation | compartment | EC | gene rule | PMID
5aizc decarboxylase | 5-amino-1-(5-phospho-D-ribosyl)imidazole-4-carboxylate + H+ → 5-amino-1-(5-phospho-D-ribosyl)imidazole + CO2 | cytosol | 4.1.1.21 | (HMPREF9595_RS10950 and HMPREF9595_RS10955) or HMPREF9595_RS10950 or HMPREF9595_RS10955 | -
5-Hydroxyisourate amidohydrolase | 5-Hydroxyisourate + H2O ⇌ 5-Hydroxy-2-oxo-4-ureido-2,5-dihydro-1H-imidazole-5-carboxylate + H+ | cytosol | - | WP_002515650.1 or HMPREF9595_RS08390 | -
Adenosine Deaminase | Adenosine + H2O + H+ → Inosine + Ammonium | cytosol | 3.5.4.4 | WP_002519568.1 or HMPREF9595_RS02115 | -
Purine-Nucleoside Phosphorylase (Inosine) | Inosine + phosphate ⇌ Hypoxanthine + alpha-D-Ribose 1-phosphate | cytosol | 2.4.2.1, 2.4.2.15 | HMPREF9595_RS00500 or WP_002519602.1 | -
Purine-Nucleoside Phosphorylase (Deoxyinosine) | Deoxyinosine + phosphate ⇌ 2-Deoxy-D-ribose 1-phosphate + Hypoxanthine | cytosol | 2.4.2.1, 2.4.2.4 | HMPREF9595_RS00500 or WP_002519602.1 | -
Purine-Nucleoside Phosphorylase (Deoxyadenosine) | 2-deoxyadenosine + phosphate ⇌ 2-Deoxy-D-ribose 1-phosphate + Adenine | cytosol | 2.4.2.1 | HMPREF9595_RS00500 or WP_002519602.1 | -
Purine-Nucleoside Phosphorylase (Deoxyguanosine) | Deoxyguanosine + phosphate ⇌ 2-Deoxy-D-ribose 1-phosphate + Guanine | cytosol | 2.4.2.1, 2.4.2.4 | HMPREF9595_RS00500 or WP_002519602.1 | -
Guanine Deaminase | Guanine + H2O + H+ → Ammonium + Xanthine | cytosol | 3.5.4.3 | HMPREF9595_RS02115 or WP_002519568.1 | -
Xanthine phosphoribosyltransferase, reversible | Diphosphate + Xanthosine 5-phosphate ⇌ 5-Phospho-alpha-D-ribose 1-diphosphate + Xanthine | cytosol | 2.4.2.22, 2.4.2.8 | HMPREF9595_RS05690 or HMPREF9595_RS03645 | -
Purine-Nucleoside Phosphorylase (Guanosine) | Guanosine + phosphate ⇌ Guanine + alpha-D-Ribose 1-phosphate | cytosol | 2.4.2.1, 2.4.2.15 | HMPREF9595_RS00500 or WP_002519602.1 | -
Purine nucleoside:orthophosphate ribosyltransferase | Nebularine + phosphate ⇌ Purine + alpha-D-Ribose 1-phosphate | cytosol | - | WP_002519602.1 | -
adenosine hydrolase | Adenosine + H2O → Adenine + D-ribose | cytosol | 3.2.2.8 | WP_002519490.1 or HMPREF9595_RS10370 | -
5-Nucleotidase (IMP) | H2O + IMP → Inosine + phosphate | cytosol | 3.1.3.5, 3.1.3.99 | HMPREF9595_RS10275 or HMPREF9595_RS10270 | -

Subsystem: Purine catabolism